A KEGG organism pathway
Organism: Enterobacter ludwigii EN-119 (Prokaryotes > Bacteria > Enterobacteria > Enterobacter)
The steps and any description are KEGG's general ones. This genome's genes are matched to them by orthology.

## Reaction sequence 1
1) UDP-glucose => UDP-glucuronate. UDP-glucose + H2O + 2 NAD+ <=> UDP-glucuronate + 2 NADH + 2 H+ (R00286, EC 1.1.1.22). Catalysed by UDPglucose 6-dehydrogenase: BH714_10835.
2) UDP-glucuronate => UDP-L-Ara4O. UDP-glucuronate + NAD+ <=> UDP-L-Ara4O + CO2 + NADH + H+ (R07658, EC 1.1.1.305). Catalysed by UDP-4-amino-4-deoxy-L-arabinose formyltransferase / UDP-glucuronic acid dehydrogenase (UDP-4-keto-hexauronic acid decarboxylating): BH714_14215.
3) UDP-L-Ara4O => UDP-L-Ara4N. UDP-L-Ara4O + L-Glutamate <=> UDP-L-Ara4N + 2-Oxoglutarate (R07659, EC 2.6.1.87). Catalysed by UDP-4-amino-4-deoxy-L-arabinose-oxoglutarate aminotransferase: BH714_14225.
4) UDP-L-Ara4N => UDP-L-Ara4FN. 10-Formyltetrahydrofolate + UDP-L-Ara4N <=> Tetrahydrofolate + UDP-L-Ara4FN (R07660, EC 2.1.2.13). Catalysed by UDP-4-amino-4-deoxy-L-arabinose formyltransferase / UDP-glucuronic acid dehydrogenase (UDP-4-keto-hexauronic acid decarboxylating): BH714_14215.
5) UDP-L-Ara4FN => Undecaprenyl phosphate alpha-L-Ara4FN. UDP-L-Ara4FN + di-trans,poly-cis-Undecaprenyl phosphate <=> Undecaprenyl phosphate alpha-L-Ara4FN + UDP (R07661, EC 2.4.2.53). Catalysed by undecaprenyl-phosphate 4-deoxy-4-formamido-L-arabinose transferase: BH714_14220.
6) Undecaprenyl phosphate alpha-L-Ara4FN => Undecaprenyl phosphate alpha-L-Ara4N. Undecaprenyl phosphate alpha-L-Ara4FN + H2O <=> Undecaprenyl phosphate alpha-L-Ara4N + Formate (R07662, EC 3.5.1.-). Catalysed by undecaprenyl phosphate-alpha-L-ara4FN deformylase: BH714_14210.

## Reaction sequence 2
1) D-Ribulose 5-phosphate <=> D-Arabinose 5-phosphate. D-Arabinose 5-phosphate <=> D-Ribulose 5-phosphate (R01530, EC 5.3.1.13). Catalysed by arabinose-5-phosphate isomerase: BH714_19800.
2) D-Arabinose 5-phosphate => 3-Deoxy-D-manno-octulosonate 8-phosphate. 3-Deoxy-D-manno-octulosonate 8-phosphate + Orthophosphate <=> Phosphoenolpyruvate + D-Arabinose 5-phosphate + H2O (R03254, EC 2.5.1.55). Catalysed by 2-dehydro-3-deoxyphosphooctonate aldolase (KDO 8-P synthase): BH714_08990.
3) 3-Deoxy-D-manno-octulosonate 8-phosphate => 3-Deoxy-D-manno-octulosonate. 3-Deoxy-D-manno-octulosonate 8-phosphate + H2O <=> 3-Deoxy-D-manno-octulosonate + Orthophosphate (R03350, EC 3.1.3.45). Catalysed by 3-deoxy-D-manno-octulosonate 8-phosphate phosphatase (KDO 8-P phosphatase): BH714_19795.
4) 3-Deoxy-D-manno-octulosonate => CMP-3-deoxy-D-manno-octulosonate. CTP + 3-Deoxy-D-manno-octulosonate <=> Diphosphate + CMP-3-deoxy-D-manno-octulosonate (R03351, EC 2.7.7.38). Catalysed by 3-deoxy-manno-octulosonate cytidylyltransferase (CMP-KDO synthetase): BH714_03600.

## Reaction sequence 3
1) UDP-N-acetyl-alpha-D-glucosamine => UDP-2-acetamido-4-dehydro-2,6-dideoxyglucose. UDP-N-acetyl-alpha-D-glucosamine <=> UDP-2-acetamido-4-dehydro-2,6-dideoxyglucose + H2O (R10266, EC 4.2.1.135). Catalysed by UDP-N-acetylglucosamine 4,6-dehydratase: BH714_10890.
2) UDP-2-acetamido-4-dehydro-2,6-dideoxyglucose => UDP-2-acetamido-2,6-dideoxy-alpha-D-glucose. UDP-2-acetamido-4-dehydro-2,6-dideoxyglucose + NADPH + H+ <=> UDP-2-acetamido-2,6-dideoxy-alpha-D-glucose + NADP+ (R12556, EC 1.1.1.426). Catalysed by UDP-N-acetyl-alpha-D-quinovosamine dehydrogenase: BH714_10905. Alternatively: UDP-2-acetamido-4-dehydro-2,6-dideoxyglucose + NADH + H+ <=> UDP-2-acetamido-2,6-dideoxy-alpha-D-glucose + NAD+ (R12760, EC 1.1.1.426). Catalysed by UDP-N-acetyl-alpha-D-quinovosamine dehydrogenase: BH714_10905.

## Reaction sequence 4
1) GDP-mannose => GDP-4-dehydro-6-deoxy-D-mannose. GDP-mannose <=> GDP-4-dehydro-6-deoxy-D-mannose + H2O (R00888, EC 4.2.1.47). Catalysed by GDPmannose 4,6-dehydratase: BH714_10970.
2) GDP-4-dehydro-6-deoxy-D-mannose => GDP-L-fucose. GDP-L-fucose + NADP+ <=> GDP-4-dehydro-6-deoxy-D-mannose + NADPH + H+ (R05692, EC 1.1.1.271). Catalysed by GDP-L-fucose synthase: BH714_10965.

## Reaction sequence 5
1) UDP-N-acetyl-alpha-D-glucosamine <=> UDP-N-acetyl-D-mannosamine (R00420, EC 5.1.3.14). Catalysed by UDP-N-acetylglucosamine 2-epimerase (non-hydrolysing): BH714_23040.
2) UDP-N-acetyl-D-mannosamine => UDP-N-acetyl-D-mannosaminouronate. UDP-N-acetyl-D-mannosamine + 2 NAD+ + H2O <=> UDP-N-acetyl-D-mannosaminouronate + 2 NADH + 2 H+ (R03317, EC 1.1.1.336). Catalysed by UDP-N-acetyl-D-mannosaminuronic acid dehydrogenase: BH714_23045.

## Reaction sequence 6 (genes listed for only part of it)
1) Sedoheptulose 7-phosphate <=> D-glycero-beta-D-manno-Heptose 7-phosphate (R05645, EC 5.3.1.28). Catalysed by D-sedoheptulose 7-phosphate isomerase: BH714_00315.
2) D-glycero-beta-D-manno-Heptose 7-phosphate => D-glycero-beta-D-manno-Heptose 1,7-bisphosphate. ATP + D-glycero-beta-D-manno-Heptose 7-phosphate <=> ADP + D-glycero-beta-D-manno-Heptose 1,7-bisphosphate (R05646, EC 2.7.1.167). Catalysed by D-beta-D-heptose 7-phosphate kinase / D-beta-D-heptose 1-phosphate adenosyltransferase: BH714_20615.
3) D-glycero-beta-D-manno-Heptose 1,7-bisphosphate => D-glycero-beta-D-manno-Heptose 1-phosphate. Reaction R05647. No gene is listed for this step.
4) D-glycero-beta-D-manno-Heptose 1-phosphate => ADP-D-glycero-beta-D-manno-heptose. ATP + D-glycero-beta-D-manno-Heptose 1-phosphate <=> Diphosphate + ADP-D-glycero-beta-D-manno-heptose (R05644, EC 2.7.7.70). Catalysed by D-beta-D-heptose 7-phosphate kinase / D-beta-D-heptose 1-phosphate adenosyltransferase: BH714_20615.
5) ADP-D-glycero-beta-D-manno-heptose <=> ADP-L-glycero-beta-D-manno-heptose (R05176, EC 5.1.3.20). Catalysed by ADP-L-glycero-D-manno-heptose 6-epimerase: BH714_15755.

## Reaction sequence 7 (genes listed for only part of it)
1) D-Glucose 1-phosphate => dTDP-glucose. dTTP + D-Glucose 1-phosphate <=> Diphosphate + dTDP-glucose (R02328, EC 2.7.7.24). Catalysed by glucose-1-phosphate thymidylyltransferase: BH714_10850.
2) dTDP-glucose => dTDP-4-oxo-6-deoxy-D-glucose. Reaction R06513. No gene is listed for this step.
3) dTDP-4-oxo-6-deoxy-D-glucose => dTDP-4-amino-4,6-dideoxy-D-galactose. dTDP-4-amino-4,6-dideoxy-D-galactose + 2-Oxoglutarate <=> dTDP-4-oxo-6-deoxy-D-glucose + L-Glutamate (R04438, EC 2.6.1.59). Catalysed by dTDP-4-amino-4,6-dideoxygalactose transaminase: BH714_23055.
4) dTDP-4-amino-4,6-dideoxy-D-galactose => dTDP-4-acetamido-4,6-dideoxy-alpha-D-galactose. Acetyl-CoA + dTDP-4-amino-4,6-dideoxy-D-galactose <=> CoA + dTDP-4-acetamido-4,6-dideoxy-alpha-D-galactose (R10142, EC 2.3.1.210). Catalysed by dTDP-4-amino-4,6-dideoxy-D-galactose acyltransferase: BH714_23050.

## Further reactions
  dTDP-4-oxo-6-deoxy-D-glucose <=> dTDP-4-dehydro-beta-L-rhamnose (R06514, EC 5.1.3.13). Catalysed by dTDP-4-dehydrorhamnose 3,5-epimerase: BH714_10885.
  Sedoheptulose 7-phosphate <=> D-glycero-alpha-D-manno-Heptose 7-phosphate (R09769, EC 5.3.1.28). Catalysed by D-sedoheptulose 7-phosphate isomerase: BH714_00315.
  D-Mannose 1-phosphate <=> GDP-mannose. GTP + D-Mannose 1-phosphate <=> Diphosphate + GDP-mannose (R00885, EC 2.7.7.13). Catalysed by mannose-1-phosphate guanylyltransferase: BH714_10950.
  D-Glucose 1-phosphate <=> UDP-glucose. UTP + D-Glucose 1-phosphate <=> Diphosphate + UDP-glucose (R00289, EC 2.7.7.9). Catalysed by UTP--glucose-1-phosphate uridylyltransferase: BH714_08795, BH714_10915.
  N-Acetyl-alpha-D-glucosamine 1-phosphate => UDP-N-acetyl-alpha-D-glucosamine. UTP + N-Acetyl-alpha-D-glucosamine 1-phosphate <=> Diphosphate + UDP-N-acetyl-alpha-D-glucosamine (R00416, EC 2.7.7.23). Catalysed by bifunctional UDP-N-acetylglucosamine pyrophosphorylase / glucosamine-1-phosphate N-acetyltransferase: BH714_15120.

This pathway is O-Antigen nucleotide sugar biosynthesis - Enterobacter ludwigii EN-119.
KEGG pathway elg00541
Class: Metabolism > Glycan biosynthesis and metabolism

## Modules complete in this genome
  CMP-KDO biosynthesis, ribulose-5P => CMP-KDO (M00063)
  Und-P-alpha-L-Ara4N biosynthesis, UDP-Glc => UDP-L-Ara4FN => Und-P-alpha-L-Ara4N (M00761)
  GDP-L-Fuc biosynthesis, GDP-Man => GDP-L-Fuc (M01016)
  UDP-QuiNAc biosynthesis, UDP-GlcNAc => UDP-QuiNAc (M01009)
  UDP-ManNAcA biosynthesis, UDP-GlcNAc => UDP-ManNAcA (M01014)
